AraGEM (desmondlun/MOST): Alanine and aspartate metabolism
Organism: Arabidopsis thaliana
20 reactions and 34 genes.

- Pyruvate_m + CoA_m + NAD+ → Acetyl-CoA + CO2_m + NADH in the mitochondrion. pyruvate dehydrogenase E1 component alpha subunit, mitochondrial, putative (EC 1.2.4.1, 1.8.1.4, 2.3.1.12), encoded by PDH-E1 ALPHA or IAR4 or PDH-E1 BETA or EMB3003 or mtLPD1 or AT1G54220 or E1 ALPHA or AT2G34590 or AT3G13930 or LPD1 or mtLPD2 or LTA3 or AT4G16155 or MAB1.
- L-Alanine_c + 2-Oxoglutarate_c ⇌ Pyruvate_c + L-Glutamate_c in the cytosol. alanine aminotransferase, putative (EC 2.6.1.2), encoded by AOAT2.
- L-Aspartate_c + 2-Oxoglutarate_c ⇌ Oxaloacetate_c + L-Glutamate_c in the cytosol. aspartate aminotransferase, cytoplasmic isozyme 2 / transaminase A (ASP4) (EC 2.6.1.1), encoded by ASP4 or ASP1 or ASP5 or ASP3 or ASP2.
- L-Alanine_c + Glyoxylate ⇌ Pyruvate_c + Glycine_c in the cytosol. alanine--glyoxylate aminotransferase, putative / beta-alanine-pyruvate aminotransferase, putative / AGT, putative (EC 2.6.1.44), encoded by AGT2.
- L-Alanine + 2-Oxoglutarate_p ⇌ Pyruvate_p + L-Glutamate_p in the plastid. alanine aminotransferase, putative (EC 2.6.1.2), encoded by AOAT2.
- L-Aspartate + 2-Oxoglutarate_p ⇌ Oxaloacetate_p + L-Glutamate_p in the plastid. aspartate aminotransferase, chloroplast (transaminase A/Asp3) (EC 2.6.1.1), encoded by ASP4 or ASP1 or ASP5 or ASP3 or ASP2.
- Pyruvate_p + CoA + NAD+ → Acetyl-CoA + CO2_p + NADH in the plastid. pyruvate dehydrogenase E1 component alpha subunit, chloroplast (EC 1.8.1.4, 2.3.1.12), encoded by EMB3003 or mtLPD1 or AT1G54220 or AT3G13930 or LPD1 or mtLPD2 or LTA3 or AT4G16155.
- L-Aspartate_m + 2-Oxoglutarate_m ⇌ Oxaloacetate_m + L-Glutamate_m in the mitochondrion. aspartate aminotransferase, mitochondrial / transaminase A (ASP1) (EC 2.6.1.1), encoded by ASP4 or ASP1 or ASP5 or ASP3 or ASP2.
- ATP_c + L-Alanine_c + tRNA(Ala)_c ⇌ AMP_c + Pyrophosphate_c + L-Alanyl-tRNA_c in the cytosol. aminoacyl-tRNA synthetase family protein (EC 6.1.1.7), encoded by ALATS.
- N6-(1,2-Dicarboxyethyl)-AMP ⇌ Fumarate + AMP_c in the cytosol. adenylosuccinate lyase, putative / adenylosuccinase, putative (EC 4.3.2.2), encoded by AT1G36280 or AT4G18440.
- ATP_c + L-Citrulline_c + L-Aspartate_c ⇌ AMP_c + Pyrophosphate_c + N-(L-Arginino)succinate in the cytosol. arginosuccinate synthase family (EC 6.3.4.5), encoded by AT4G24830.
- N-(L-Arginino)succinate ⇌ Fumarate + L-Arginine in the cytosol. argininosuccinate lyase (AtArgH) (EC 4.3.2.1), encoded by AT5G10920.
- L-Asparagine + H2O_c → L-Aspartate_c + NH3_c in the cytosol. asparaginase (EC 3.5.1.38), no gene assigned.
- L-Aspartate_c → beta-Alanine + CO2_c in the cytosol. glutamate decarboxylase 2 (GAD 2) (EC 4.1.1.11), no gene assigned.
- ATP_c + L-Aspartate_c + L-Glutamine_c + H2O_c → AMP_c + Pyrophosphate_c + L-Asparagine + L-Glutamate_c in the cytosol. asparagine synthetase 1 [glutamine-hydrolyzing] / glutamine-dependent asparagine synthetase 1 (ASN1) (EC 6.3.5.4), encoded by ASN1 or ASN3 or ASN2.
- ATP_c + L-Asparagine + tRNA(Asn)_c → AMP_c + Pyrophosphate_c + L-Asparaginyl-tRNA(Asn)_c in the cytosol. asparaginyl-tRNA synthetase, cytoplasmic, putative / asparagine-tRNA ligase, putative (EC 6.1.1.22), encoded by SYNC3 or NS2 or NS1 or SYNC1.
- GTP_c + IMP + L-Aspartate_c ⇌ GDP + Orthophosphate_c + N6-(1,2-Dicarboxyethyl)-AMP in the cytosol. adenylosuccinate synthetase (ADSS) (EC 6.3.4.4), no gene assigned.
- Carbamoyl phosphate + L-Aspartate_c → Orthophosphate_c + N-Carbamoyl-L-aspartate in the cytosol. aspartate carabmoyltransferase, chloroplast / aspartate transcarbamylase / ATCase (PYRB) (EC 2.1.3.2), encoded by PYRB.
- ATP_c + L-Aspartate_c + tRNA(Asn)_c → AMP_c + Pyrophosphate_c + L-Aspartyl-tRNA(Asn)_c in the cytosol. aspartyl-tRNA synthetase, putative / aspartate--tRNA ligase, putative (EC 6.1.1.23), no gene assigned.
- tRNA(Asp) + L-Aspartate_c + ATP_c → L-Aspartyl-tRNA(Asp) + Pyrophosphate_c + AMP_c in the cytosol. aspartyl-tRNA synthetase, putative / aspartate--tRNA ligase, putative (EC 6.1.1.23), no gene assigned.